Cysteine and methionine metabolism in Limosilactobacillus reuteri
Subsystem of Lactobacillus reuteri strain KLR2003 (Tjmoutinho/Lactobacillus), a genome-scale metabolic model of Limosilactobacillus reuteri. It holds 10 reactions and 11 genes.
The model file names no subsystems; reactions are grouped by the subsystem or pathway that their identifiers have in BiGG, VMH, KEGG or MetaCyc, so a group may be only a fragment of its pathway.

reaction | equation | compartment | EC | gene rule | PMID
rxn01021_c: Methylthioadenosine methylthioribohydrolase | H2O + 5-Methylthioadenosine <-> Adenine + 5-Methylthio-D-ribose | cytosol | 3.2.2.16, 3.2.2.9 | 1598_._297_._peg_._1376 and 1598_._297_._peg_._1376 | -
rxn00143_c: S-Adenosyl-L-homocysteine homocysteinylribohydrolase | H2O + S-Adenosyl-homocysteine <-> Adenine + S-Ribosylhomocysteine | cytosol | 3.2.2.9 | 1598_._297_._peg_._1376 and 1598_._297_._peg_._1376 | -
rxn02228_c: 3-Mercaptolactate:NAD+ oxidoreductase | NAD + 3-Mercaptolactate <-> NADH + H+ + Mercaptopyruvate | cytosol | 1.1.1.27 | 1598_._297_._peg_._234 or 1598_._297_._peg_._533 or 1598_._297_._peg_._662 or 1598_._297_._peg_._712 | -
rxn05108_c: 2-keto-4-methylthiobutyrate transamination | L-Glutamate + 4-methylthio 2-oxobutyrate <-> 2-Oxoglutarate + L-Methionine | cytosol | 2.6.1.5, 2.6.1.57 | 1598_._297_._peg_._620 | -
rxn00452_c: S-Adenosyl-L-methionine:L-homocysteine S-methyltransferase | S-Adenosyl-L-methionine + Homocysteine <-> S-Adenosyl-homocysteine + L-Methionine + H+ | cytosol | 2.1.1.10 | 1598_._297_._peg_._1689 | -
rxn00126_c: ATP:L-methionine S-adenosyltransferase | H2O + ATP + L-Methionine -> Phosphate + PPi + S-Adenosyl-L-methionine + H+ | cytosol | 2.5.1.6 | 1598_._297_._peg_._395 | -
rxn00693_c: 5-Methyltetrahydrofolate:L-homocysteine S-methyltransferase | L-Methionine + Tetrahydrofolate -> Homocysteine + 5-Methyltetrahydrofolate | cytosol | 2.1.1.13 | - | -
rxn01304_c: Succinyl-CoA:L-homoserine O-succinyltransferase | Succinyl-CoA + L-Homoserine -> CoA + O-Succinyl-L-homoserine | cytosol | 2.3.1.46 | 1598_._297_._peg_._701 | -
rxn00649_c: O3-acetyl-L-serine:hydrogen-sulfide 2-amino-2-carboxyethyltransferase | H2S + O-Acetyl-L-serine -> Acetate + L-Cysteine | cytosol | 2.5.1.47, 2.5.1.65 | 1598_._297_._peg_._702 | -
rxn00566_c: L-Cysteine hydrogen-sulfide-lyase (deaminating; pyruvate-forming) | H2O + L-Cysteine -> NH3 + Pyruvate + H+ + H2S | cytosol | 4.1.99.1, 4.4.1.1, 4.4.1.28 | 1598_._297_._peg_._2029 | -

Genes: 1598_._297_._peg_._1376, 1598_._297_._peg_._1689, 1598_._297_._peg_._702, 1598_._297_._peg_._2029, 1598_._297_._peg_._395, 1598_._297_._peg_._234, 1598_._297_._peg_._533, 1598_._297_._peg_._662, 1598_._297_._peg_._712, 1598_._297_._peg_._620, 1598_._297_._peg_._701